One subsystem of cmtKEGGModel (sysbiomics/Cordyceps_militaris-GEM), a genome-scale metabolic model of an organism or community that the file does not name: 25 reactions and 13 genes.

- Acetyl-CoA + Butanoyl-CoA <-> CoA + 3-Oxohexanoyl-CoA in the system. butanoyl-CoA:acetyl-CoA C-butanoyltransferase (EC 2.3.1.16, 2.3.1.9), encoded by (CCM_01627) or (CCM_05367) or (CCM_07659).
- H2O + Palmitoyl-CoA <-> CoA + Hexadecanoic acid in the system. palmitoyl-CoA hydrolase (EC 3.1.2.2, 3.1.2.22), encoded by CCM_08776.
- NADP+ + Palmitoyl-CoA <-> NADPH + H+ + trans-Hexadec-2-enoyl-CoA in the system. hexadecanoyl-CoA:NADP+ trans-2-oxidoreductase; (EC 1.3.1.38, 1.3.1.8), encoded by CCM_03363.
- (S)-3-Hydroxyhexadecanoyl-CoA <-> H2O + trans-Hexadec-2-enoyl-CoA in the system. (S)-3-Hydroxyhexadecanoyl-CoA hydro-lyase (EC 4.2.1.17, 4.2.1.74), encoded by (CCM_01474) or (CCM_01647) or (CCM_09276).
- (3S)-3-Hydroxyacyl-CoA <-> H2O + trans-2,3-Dehydroacyl-CoA in the system. (3S)-3-hydroxyacyl-CoA hydro-lyase (EC 4.2.1.17, 4.2.1.74), encoded by (CCM_01474) or (CCM_01647) or (CCM_09276).
- NADP+ + Octanoyl-CoA <-> NADPH + H+ + trans-Oct-2-enoyl-CoA in the system. trans-Oct-2-enoyl-CoA reductase (EC 1.3.1.38, 1.3.1.8), encoded by CCM_03363.
- (S)-3-Hydroxyoctanoyl-CoA <-> H2O + trans-Oct-2-enoyl-CoA in the system. (S)-Hydroxyoctanoyl-CoA hydro-lyase (EC 4.2.1.17, 4.2.1.74), encoded by (CCM_01474) or (CCM_01647) or (CCM_09276).
- Acetyl-CoA + Octanoyl-CoA <-> CoA + 3-Oxodecanoyl-CoA in the system. Octanoyl-CoA:acetyl-CoA C-acyltransferase (EC 2.3.1.16), encoded by CCM_01627.
- NADP+ + Lauroyl-CoA <-> NADPH + H+ + 2-trans-Dodecenoyl-CoA in the system. trans-Dodec-2-enoyl-CoA reductase (EC 1.3.1.38, 1.3.1.8), encoded by CCM_03363.
- (S)-3-Hydroxydodecanoyl-CoA <-> H2O + 2-trans-Dodecenoyl-CoA in the system. (S)-3-Hydroxydodecanoyl-CoA hydro-lyase (EC 4.2.1.17, 4.2.1.74), encoded by (CCM_01474) or (CCM_01647) or (CCM_09276).
- Acetyl-CoA + Lauroyl-CoA <-> CoA + 3-Oxotetradecanoyl-CoA in the system. Lauroyl-CoA:acetyl-CoA C-acyltransferase (EC 2.3.1.16), encoded by CCM_01627.
- NADP+ + Tetradecanoyl-CoA <-> NADPH + H+ + trans-Tetradec-2-enoyl-CoA in the system. trans-Tetradec-2-enoyl-CoA reductase (EC 1.3.1.38, 1.3.1.8), encoded by CCM_03363.
- (S)-3-Hydroxytetradecanoyl-CoA <-> H2O + trans-Tetradec-2-enoyl-CoA in the system. (S)-3-Hydroxytetradecanoyl-CoA hydro-lyase (EC 4.2.1.17, 4.2.1.74), encoded by (CCM_01474) or (CCM_01647) or (CCM_09276).
- Acetyl-CoA + Tetradecanoyl-CoA <-> CoA + 3-Oxopalmitoyl-CoA in the system. myristoyl-CoA:acetylCoA C-myristoyltransferase (EC 2.3.1.155, 2.3.1.16), encoded by CCM_01627.
- Acetyl-CoA + Decanoyl-CoA <-> CoA + 3-Oxododecanoyl-CoA in the system. Decanoyl-CoA:acetyl-CoA C-acyltransferase (EC 2.3.1.16), encoded by CCM_01627.
- (S)-Hydroxydecanoyl-CoA <-> H2O + trans-Dec-2-enoyl-CoA in the system. (S)-Hydroxydecanoyl-CoA hydro-lyase (EC 4.2.1.17, 4.2.1.74), encoded by (CCM_01474) or (CCM_01647) or (CCM_09276).
- NADP+ + Decanoyl-CoA <-> NADPH + H+ + trans-Dec-2-enoyl-CoA in the system. trans-Dec-2-enoyl-CoA reductase (EC 1.3.1.38, 1.3.1.8), encoded by CCM_03363.
- (S)-Hydroxyhexanoyl-CoA <-> H2O + trans-Hex-2-enoyl-CoA in the system. (S)-Hydroxyhexanoyl-CoA hydro-lyase (EC 4.2.1.17, 4.2.1.74), encoded by (CCM_01474) or (CCM_01647) or (CCM_09276).
- NADPH + H+ + trans-Hex-2-enoyl-CoA <-> NADP+ + Hexanoyl-CoA in the system. trans-Hex-2-enoyl-CoA reductase (EC 1.3.1.38, 1.3.1.8), encoded by CCM_03363.
- Acetyl-CoA + Hexanoyl-CoA <-> CoA + 3-Oxooctanoyl-CoA in the system. Hexanoyl-CoA:acetyl-CoA C-acyltransferase (EC 2.3.1.16), encoded by CCM_01627.
- NADP+ + Acyl-CoA -> NADPH + H+ + trans-2,3-Dehydroacyl-CoA in the system. acyl-CoA:NADP+ trans-2-oxidoreductase (EC 1.3.1.38), encoded by CCM_03363.
- NADP+ + Very-long-chain (3R)-3-hydroxyacyl-CoA <-> NADPH + H+ + Very-long-chain 3-oxoacyl-CoA in the system. very-long-chain-(3R)-3-hydroxyacyl-CoA:NADP+ oxidoreductase (EC 1.1.1.330), encoded by (CCM_04252) or (CCM_09322).
- Malonyl-CoA + Very-long-chain acyl-CoA <-> CoA + CO2 + Very-long-chain 3-oxoacyl-CoA in the system. very-long-chain acyl-CoA:malonyl-CoA C-acyltransferase (decarboxylating) (EC 2.3.1.199), encoded by CCM_03752.
- Very-long-chain (3R)-3-hydroxyacyl-CoA <-> H2O + Very-long-chain trans-2,3-dehydroacyl-CoA in the system. very-long-chain (3R)-3-hydroxyacyl-CoA hydro-lyase (EC 4.2.1.134), encoded by CCM_01449.
- NADPH + H+ + Very-long-chain trans-2,3-dehydroacyl-CoA -> NADP+ + Very-long-chain acyl-CoA in the system. very-long-chain acyl-CoA:NADP+ oxidoreductase (EC 1.3.1.93), encoded by CCM_05177.

Genes: CCM_01627, CCM_05367, CCM_07659, CCM_08776, CCM_03363, CCM_01474, CCM_01647, CCM_09276, CCM_03752, CCM_04252, CCM_09322, CCM_01449, CCM_05177

Subsystem: Fatty acid elongation